blankName (saracardoso/Metabolic_Models): Fatty acid oxidation (part 1 of 3)
Organism: Homo sapiens
455 reactions and 65 genes.

- ocosatetraenoylcarnitine [cytosol] <=> ocosatetraenoylcarnitine [mitochondria]. Transport into the Mitochondria (Carnitine), encoded by SLC25A20.
- H2O + NAD+ + 2(S)-pristanal => 2 H+ + NADH + pristanic acid in the cytosol. Aldehyde Dehydrogenase (Pristanal, NAD), encoded by ALDH3A2. PMID 11591435, 8528251.
- ATP + CoA + pristanic acid => AMP + PPi + Pristanoyl Coenzyme A in the cytosol. Fatty-Acid- Coenzyme A Ligase (EC 6.2.1.3), encoded by SLC27A2. PMID 11591435.
- eicosanoylcarnitine [cytosol] <=> eicosanoylcarnitine [mitochondria]. Transport into the Mitochondria (Carnitine), encoded by SLC25A20.
- L-palmitoylcarnitine [cytosol] <=> L-palmitoylcarnitine [mitochondria]. C160 Transport into the Mitochondria, encoded by SLC25A20. PMID 14598172.
- palmitoleoyl-carnitine [cytosol] <=> palmitoleoyl-carnitine [mitochondria]. C161 Transport into the Mitochondria (EC 2.3.1.21), encoded by SLC25A20.
- stearoylcarnitine [cytosol] <=> stearoylcarnitine [mitochondria]. C180 Transport into the Mitochondria, encoded by SLC25A20. PMID 14598172.
- arachidonyl-carnitine [cytosol] <=> arachidonyl-carnitine [mitochondria]. Arachidonic Acid Transport into the Mitochondria, encoded by SLC25A20. PMID 14598172.
- docosahexaenoylcarnitine [cytosol] <=> docosahexaenoylcarnitine [mitochondria]. C226 Transport into the Mitochondria, no gene assigned. PMID 14598172.
- (7Z,10Z,13Z,16Z,19Z)-docosapentaenoylcarnitine [cytosol] <=> (7Z,10Z,13Z,16Z,19Z)-docosapentaenoylcarnitine [mitochondria]. Transport into the Mitochondria (Carnitine), encoded by SLC25A20.
- (4Z,7Z,10Z,13Z,16Z)-docosapentaenoylcarnitine [cytosol] <=> (4Z,7Z,10Z,13Z,16Z)-docosapentaenoylcarnitine [mitochondria]. Transport into the Mitochondria (Carnitine) (EC 3.5.4.12), encoded by SLC25A20.
- eicosatrienoylcarnitine [cytosol] <=> eicosatrienoylcarnitine [mitochondria]. Transport into the Mitochondria (Carnitine), encoded by SLC25A20.
- 2,6-dimethylheptanoyl-carnitine [cytosol] => 2,6-dimethylheptanoyl-carnitine [mitochondria]. Transport of 2, 6 Dimethylheptanoyl Carnitine, Mitochondrial (EC 2.5.1.1), no gene assigned. Closed in the default model.
- 4,8-dimethylnonanoylcarnitine [cytosol] <=> 4,8-dimethylnonanoylcarnitine [mitochondria]. 4, 8 Dimethylnonanoyl Carnitine Transport, Mitochondrial (EC 2.3.1.21), no gene assigned. PMID 9299016, 9819701.
- (8Z,11Z,14Z,17Z)-eicosatetraenoylcarnitine [cytosol] <=> (8Z,11Z,14Z,17Z)-eicosatetraenoylcarnitine [mitochondria]. Transport of 8Z,11Z,14Z,17Z-Eicosatetraenoylcarnitine, Mitochondrial, encoded by SLC25A20.
- ATP + CoA + elaidate <=> (2E)-octadecenoyl-CoA + AMP + PPi in the cytosol. Fatty-Acid- Coenzyme A Ligase (EC 6.2.1.3), encoded by ACSL1. PMID 15292367.
- (2E)-octadecenoyl-CoA + L-carnitine <=> (9E)-octadecenoylcarnitine + CoA in the cytosol. Carnitine O-Palmitoyltransferase (EC 2.3.1.21), encoded by CPT1A or CPT1C or CPT1B.
- (9E)-octadecenoylcarnitine [cytosol] <=> (9E)-octadecenoylcarnitine [mitochondria]. Transport of (9E)-Octadecenoylcarnitine, Mitochondrial (EC 2.3.1.21), encoded by SLC25A20.
- (9E)-octadecenoylcarnitine + CoA <=> (2E)-octadecenoyl-CoA + L-carnitine in the mitochondria. Carnitine Transferase (EC 2.6.1.1), encoded by CPT2.
- (2E)-octadecenoyl-CoA + 5 CoA + 4 FAD + 5 H2O + 5 NAD+ => 5 acetyl-CoA + 4 FADH2 + 5 H+ + 5 NADH + octanoyl-CoA in the mitochondria. Beta Oxidation Fatty Acid (EC 4.2.1.74), encoded by ACADM or ACADS.
- CoA + 3-Oxo-Cis-8-Tetradecenoyl Coenzyme A <=> acetyl-CoA + Cis-6-Dodecenoyl Coenzyme A in the mitochondria. Acetyl Coenzyme A C-Acyltransferase (EC 2.3.1.16), encoded by HADHA or HADHB or ACAA2. PMID 10407780, 7775433.
- O2 + Cis-6-Dodecenoyl Coenzyme A => H2O2 + trans,cis-lauro-2,6-dienoyl-CoA in the mitochondria. Acyl Coenzyme A Oxidase (EC 1.3.3.6), encoded by ACOX1. PMID 11356164, 7775433.
- 3 CoA + 3 FAD + 3 H2O + 3 NAD+ + octanoyl-CoA => 4 acetyl-CoA + 3 FADH2 + 3 H+ + 3 NADH in the mitochondria. Beta Oxidation of Med/Long Chain Fatty Acid (EC 1.3.99.3), encoded by ACADM or ACADS. PMID 2565344, 3035565.
- NADP+ + octanoyl-CoA <=> (2E)-octenoyl-CoA + H+ + NADPH in the mitochondria. Trans-Oct-2-Enoyl Coenzyme A Reductase (EC 1.3.1.38), encoded by PECR or MECR. PMID 12654921.
- octanoyl-CoA + ubiquinone => (2E)-octenoyl-CoA + ubiquinol in the mitochondria. Acyl-CoA Oxidase (EC 1.3.3.6), encoded by ACOX3 or ACOX1. PMID 17603022, 1774065, 3597357, 6240978, 7876265.
- CoA + FAD + H2O + NAD+ + octanoyl-CoA => acetyl-CoA + FADH2 + H+ + hexanoyl-CoA + NADH in the mitochondria. Fatty Acid Beta Oxidation (C8->C6), Mitochondrial, encoded by ACADM and ECHS1 and HADH and ACAA2. PMID 20195903, 20490924, 17143551.
- (2E)-hexenoyl-CoA + H+ + NADPH <=> hexanoyl-CoA + NADP+ in the mitochondria. Trans-Hex-2-Enoyl Coenzyme A Reductase (EC 1.3.1.38), encoded by PECR or MECR. PMID 12654921.
- hexanoyl-CoA + ubiquinone => (2E)-hexenoyl-CoA + ubiquinol in the mitochondria. Acyl-CoA Oxidase (EC 1.3.3.6), encoded by ACOX3 or ACOX1. PMID 17603022, 1774065, 3597357, 6240978, 7876265.
- (2E)-hexenoyl-CoA + CoA + H2O + NAD+ => acetyl-CoA + butyryl-CoA + H+ + NADH in the mitochondria. Fatty Acid Beta Oxidation (C6:1->C4:0), Mitochondrial, encoded by ECHS1 and HADH and ACAA2. PMID 20195903, 20490924, 17143551.
- butyryl-CoA + CoA + FAD + H2O + NAD+ => 2 acetyl-CoA + FADH2 + H+ + NADH in the mitochondria. Fatty Acid Beta Oxidation (C4->C2), Mitochondrial, encoded by ACADS and ECHS1 and HADH and ACAA2. PMID 20195903, 20490924, 17143551.
- CoA + FAD + H2O + hexanoyl-CoA + NAD+ => acetyl-CoA + butyryl-CoA + FADH2 + H+ + NADH in the mitochondria. Fatty Acid Beta Oxidation (C6->C4), Mitochondrial, encoded by ACADM and ECHS1 and HADH and ACAA2. PMID 20195903, 20490924, 17143551.
- H2O + hexanoyl-CoA => CoA + H+ + Hexanoate (N-C6:0) in the mitochondria. Acyl-Coenzyme A Hydrolase, Mitochondrial, no gene assigned. Closed in the default model.
- CoA + hexadecenoylcarnitine(9) <=> (2E)-hexadecenoyl-CoA + L-carnitine in the mitochondria. C161 Transport into the Mitochondria (EC 2.3.1.21), encoded by CPT2.
- (2E)-hexadecenoyl-CoA + 4 CoA + 3 FAD + 4 H2O + 4 NAD+ => 4 acetyl-CoA + 3 FADH2 + 4 H+ + 4 NADH + octanoyl-CoA in the mitochondria. Beta Oxidation Fatty Acid (EC 4.2.1.74), encoded by ACADM or ACADS.
- NADP+ + palmitoyl-CoA <=> (2E)-hexadecenoyl-CoA + H+ + NADPH in the mitochondria. Trans-Hexadec-2-Enoyl Coenzyme A Reductase (EC 1.3.1.38), encoded by PECR or MECR. PMID 12654921.
- CoA + octadecenoylcarnitine(5) <=> L-carnitine + oleoyl-CoA in the mitochondria. Transport of Octadecenoyl Coenzyme A into Mitochondrial Matrix (EC 2.3.1.21), encoded by CPT2. PMID 1528846, 1988962.
- CoA + Alpha-Linolenyl Carnitine <=> L-carnitine + linolenoyl-CoA in the mitochondria. Carnitine Transferase, encoded by CPT2.
- CoA + (9Z,12Z,15Z,18Z,21Z)-tetracosapentaenoylcarnitine <=> L-carnitine + (9Z,12Z,15Z,18Z,21Z)-tetracosapentaenoyl-CoA in the mitochondria. Carnitine Transferase, encoded by CPT2.
- CoA + (6Z,9Z,12Z,15Z,18Z)-tetracosapentaenoylcarnitine <=> L-carnitine + (6Z,9Z,12Z,15Z,18Z)-tetracosapentaenoyl-CoA in the mitochondria. Carnitine Transferase, encoded by CPT2.
- CoA + (9Z,12Z,15Z,18Z)-tetracosatetraenoylcarnitine <=> L-carnitine + (9Z,12Z,15Z,18Z)-tetracosatetraenoyl-CoA in the mitochondria. Carnitine Transferase (EC 3.6.1.15), encoded by CPT2.
- L-carnitine [mitochondria] + propanoyl-CoA [cytosol] => L-carnitine [cytosol] + propanoyl-CoA [mitochondria]. Active Transport, no gene assigned. PMID 12133002, 4475632, 5810070. Closed in the default model.
- L-carnitine + (2E)-hexadecenoyl-CoA => CoA + hexadecenoylcarnitine(9) in the cytosol. Carnitine O-Palmitoyltransferase (EC 2.3.1.21), encoded by CPT1A or CPT1C or CPT1B. Closed in the default model.
- hexadecenoylcarnitine(9) [cytosol] <=> hexadecenoylcarnitine(9) [mitochondria]. C161 Transport into the Mitochondria (EC 2.3.1.21), encoded by SLC25A20.
- L-carnitine + oleoyl-CoA => CoA + octadecenoylcarnitine(5) in the cytosol. Transport of Octadecenoyl Coenzyme A into Mitochondrial Matrix (EC 2.3.1.21), encoded by CPT1A or CPT1C or CPT1B. PMID 1988962. Closed in the default model.
- octadecenoylcarnitine(5) [cytosol] <=> octadecenoylcarnitine(5) [mitochondria]. C181 Transport into the Mitochondria (EC 2.3.1.21), encoded by SLC25A20. PMID 14598172.
- CoA + octadecenoylcarnitine(5) => L-carnitine + oleoyl-CoA in the cytosol. Carnitine Octadecenoyl Transferase, no gene assigned. PMID 21749716. Closed in the default model.
- L-carnitine + linolenoyl-CoA <=> CoA + Alpha-Linolenyl Carnitine in the cytosol. Carnitine O-Palmitoyltransferase (EC 2.3.1.21), encoded by CPT1A or CPT1C or CPT1B.
- Alpha-Linolenyl Carnitine [cytosol] <=> Alpha-Linolenyl Carnitine [mitochondria]. Transport into the Mitochondria (Carnitine), encoded by SLC25A20.
- decanoyl-CoA + L-carnitine <=> CoA + Decanoyl Carnitine in the cytosol. Production of Decanoylcarnitine, encoded by CPT1A or CPT1C or CPT1B. PMID 18767270, 18075239.
- Decanoyl Carnitine [cytosol] => Decanoyl Carnitine [extracellular]. Transport of Decanoyl Carnitine into Extra Cellular Space, no gene assigned. PMID 19720082. Closed in the default model.
- L-carnitine + Sebacoyl Coenzyme A => CoA + Sebacoyl Carnitine in the cytosol. Production of Sebacoylcarnitine, encoded by CPT1A or CPT1C or CPT1B. PMID 20173117. Closed in the default model.
- Sebacoyl Carnitine [peroxisome] <=> Sebacoyl Carnitine [cytosol]. Transport of Sebacoyl Carnitine into Cytosol, encoded by SLC25A20. PMID 18264800.
- Sebacoyl Carnitine [cytosol] => Sebacoyl Carnitine [extracellular]. Transport of Sebacoyl Carnitine into Extra Cellular Space, no gene assigned. PMID 6959231, 3119938. Closed in the default model.
- L-carnitine + (S)-hydroxydecanoyl-CoA <=> CoA + 3-Hydroxydecanoylcarnitine in the cytosol. Production of 3-Ohdecanoylcarnitinec, encoded by CPT1A or CPT1C or CPT1B. PMID 10657396, 15794660.
- 3-Hydroxydecanoylcarnitine [cytosol] => 3-Hydroxydecanoylcarnitine [extracellular]. Transport of 3-Hydroxydecanoyl Carnitine into Extra Cellular Space, no gene assigned. PMID 19720082. Closed in the default model.
- lauroyl-CoA + L-carnitine => CoA + Lauroyl Carnitine in the cytosol. Production of Dodecanoylcarnitine, encoded by CPT1A or CPT1C or CPT1B. PMID 12828998, 9498103, 3955080. Closed in the default model.
- Lauroyl Carnitine [cytosol] => Lauroyl Carnitine [extracellular]. Transport of Lauroyl Carnitine into Extra Cellular Space, no gene assigned. PMID 21463612, 12828998, 9498103, 20026021. Closed in the default model.
- L-carnitine + (S)-3-hydroxydodecanoyl-CoA <=> CoA + 3-Hydroxydodecanoylcarnitine in the cytosol. Production of 3-Ohdodecanoylcarnitinec, encoded by CPT1A or CPT1C or CPT1B. PMID 10657396, 15794660.
- 3-Hydroxydodecanoylcarnitine [cytosol] => 3-Hydroxydodecanoylcarnitine [extracellular]. Transport of 3-Hydroxydodecanoyl Carnitine into Extra Cellular Space, no gene assigned. PMID 15535801. Closed in the default model.
- L-carnitine + myristoyl-CoA => CoA + tetradecanoylcarnitine in the cytosol. Production of Myristoylcarnitine, encoded by CPT1A or CPT1C or CPT1B. PMID 19137688, 15653102, 12403251. Closed in the default model.
- L-carnitine + 3-Hydroxy Tetradecenoyl-7 Coenzyme A <=> CoA + 3-Hydroxy Tetradecenoyl-7-Carnitine in the cytosol. Production of 3-Hydroxytetradecenoyl Carnitine, encoded by CPT1A or CPT1C or CPT1B. PMID 21281499.
- 3-Hydroxy Tetradecenoyl-7-Carnitine [cytosol] => 3-Hydroxy Tetradecenoyl-7-Carnitine [extracellular]. Excretion of 3-Hydroxy Tetradecenoyl-7-Carnitine, no gene assigned. PMID 21281499. Closed in the default model.
- L-carnitine + Tetradecadienoyl Coenzyme A => CoA + Tetradecadienoyl Carnitine in the cytosol. Production of Tetradecadienoylcarnitine, encoded by CPT1A or CPT1C or CPT1B. PMID 11433098. Closed in the default model.
- Tetradecadienoyl Carnitine [cytosol] => Tetradecadienoyl Carnitine [extracellular]. Transport of Tetradecadienoyl Carnitine into Extra Cellular Space, no gene assigned. PMID 19720082. Closed in the default model.
- L-carnitine + 3-Hydroxy Trans5,8Tetradecadienoyl Coenzyme A <=> CoA + 3-Hydroxy Trans5,8Tetradecadienoyl Carnitine in the cytosol. Production of 3-Hydroxytetradeca Dienoyl Carnitine, encoded by CPT1A or CPT1C or CPT1B. PMID 21281499.
- 3-Hydroxy Trans5,8Tetradecadienoyl Carnitine [cytosol] => 3-Hydroxy Trans5,8Tetradecadienoyl Carnitine [extracellular]. Excretion of 3-Hydroxy Trans5,8Tetradecadienoyl Carnitine, no gene assigned. PMID 21281499. Closed in the default model.
- L-carnitine + (S)-3-hydroxytetradecanoyl-CoA <=> CoA + 3-Hydroxy-Tetradecanoyl Carnitine in the cytosol. Production of 3-Hydroxytetradecanoylcarnitine, encoded by CPT1A or CPT1C or CPT1B. PMID 15896654.
- 3-Hydroxy-Tetradecanoyl Carnitine [cytosol] => 3-Hydroxy-Tetradecanoyl Carnitine [extracellular]. Transport of 3-Hydroxy-Tetradecanoyl Carnitine into Extra Cellular Space, no gene assigned. PMID 20583174. Closed in the default model.
- L-carnitine + 3-Hydroxyhexadecenoyl Coenzyme A <=> CoA + 3-Hydroxyhexadecenoylcarnitine in the cytosol. Production of 3-Hydroxyhexadecenoylcarnitine, encoded by CPT1A or CPT1C or CPT1B. PMID 15794660.
- 3-Hydroxyhexadecenoylcarnitine [cytosol] => 3-Hydroxyhexadecenoylcarnitine [extracellular]. Transport of 3-Hydroxyhexadecenoyl Carnitine into Extra Cellular Space, no gene assigned. PMID 19720082. Closed in the default model.
- L-carnitine + 3-Hydroxy Trans7,10-Hexadecadienoyl Coenzyme A <=> CoA + 3-Hydroxy Trans7,10-Hexadecadienoyl Carnitine in the cytosol. Production of 3-Hydroxy Hexadecadienoyl Carnitine, encoded by CPT1A or CPT1C or CPT1B. PMID 21281499.
- 3-Hydroxy Trans7,10-Hexadecadienoyl Carnitine [cytosol] => 3-Hydroxy Trans7,10-Hexadecadienoyl Carnitine [extracellular]. Excretion of 3-Hydroxy Trans7,10-Hexadecadienoyl Carnitine, no gene assigned. PMID 21281499. Closed in the default model.
- L-carnitine + Hexadecanedioyl Coenzyme A <=> CoA + Hexadecanedioic Acid Mono-L-Carnitine Ester in the cytosol. Production of Hexadecanedioylcarnitine, encoded by CPT1A or CPT1C or CPT1B. PMID 20173117.
- Hexadecanedioic Acid Mono-L-Carnitine Ester [cytosol] => Hexadecanedioic Acid Mono-L-Carnitine Ester [extracellular]. Transport of Hexadecanedioic Acid Mono-L-Carnitine Ester into Extra Cellular Space, no gene assigned. PMID 2064600. Closed in the default model.
- L-carnitine + 3-Hydroxyhexadecanoyl Coenzyme A <=> CoA + 3-Hydroxyhexadecanoylcarnitine in the cytosol. Production of 3-Hydroxyhexadecanoylcarnitinec, encoded by CPT1A or CPT1C or CPT1B. PMID 15794660.
- 3-Hydroxyhexadecanoylcarnitine [cytosol] => 3-Hydroxyhexadecanoylcarnitine [extracellular]. Transport of 3-Hydroxyhexadecanoyl Carnitine into Extra Cellular Space, no gene assigned. PMID 19720082. Closed in the default model.
- L-carnitine + 3-Hydroxyoctadecadienoyl Coenzyme A <=> CoA + 3-Hydroxyoctadecadienoylcarnitine in the cytosol. Production of 3-Hydroxyoctadecadienoylcarnitine, encoded by CPT1A or CPT1C or CPT1B. PMID 15794660.
- 3-Hydroxyoctadecadienoylcarnitine [cytosol] => 3-Hydroxyoctadecadienoylcarnitine [extracellular]. Transport of 3-Hydroxyoctadecadienoyl Carnitine into Extra Cellular Space, no gene assigned. Closed in the default model.
- L-carnitine + (S)-3-Hydroxyoctadecanoyl Coenzyme A <=> CoA + 3-Hydroxyoctadecanoyl Carnitine in the cytosol. Production of 3-Hydroxyoctadecanoylcarnitine, encoded by CPT1A or CPT1C or CPT1B. PMID 7977144.
- 3-Hydroxyoctadecanoyl Carnitine [cytosol] => 3-Hydroxyoctadecanoyl Carnitine [extracellular]. Transport of 3-Hydroxyoctadecanoyl Carnitine into Extra Cellular Space, no gene assigned. PMID 19720082. Closed in the default model.
- L-carnitine + (R)-3-hydroxybutanoyl-CoA <=> CoA + 3-Hydroxy Butyryl Carnitine in the cytosol. Production of 3-Hydroxybytyryl Carnitinec, encoded by CPT1A or CPT1C or CPT1B. PMID 17442642.
- 3-Hydroxy Butyryl Carnitine [cytosol] => 3-Hydroxy Butyryl Carnitine [extracellular]. Transport of 3-Hydroxy Butyryl Carnitine into Extra Cellular Space, no gene assigned. PMID 20157782, 17347912, 11489939. Closed in the default model.
- L-carnitine + isovaleryl-CoA <=> CoA + Isovaleryl Carnitine in the cytosol. Production of Isovalerylcarnitine, encoded by CPT1A or CPT1C or CPT1B. PMID 20807522, 20591710.
- Isovaleryl Carnitine [cytosol] => Isovaleryl Carnitine [extracellular]. Transport of Isovaleryl Carnitine into the Extra Cellular Space, no gene assigned. PMID 19720082.
- L-carnitine + tiglyl-CoA <=> CoA + Tiglyl Carnitine in the cytosol. Production of Tiglylcarnitine, encoded by CPT1A or CPT1C or CPT1B. PMID 8930414, 14518824.
- Tiglyl Carnitine [cytosol] => Tiglyl Carnitine [extracellular]. Transport of Tiglyl Carnitine into the Extra Cellular Fluid, no gene assigned. PMID 20157782. Closed in the default model.
- hexanoyl-CoA + L-carnitine => CoA + Hexanoyl Carnitine in the cytosol. Production of Hexanoylcarnitine, encoded by CPT1A or CPT1C or CPT1B. PMID 8214594, 8496747, 8491807. Closed in the default model.
- Hexanoyl Carnitine [cytosol] => Hexanoyl Carnitine [extracellular]. Transport of Hexanoyl Carnitine into the Extra Cellular Fluid, no gene assigned. PMID 19720082. Closed in the default model.
- L-carnitine + Adipoyl Coenzyme A => CoA + Adipoyl Carnitine in the cytosol. Production of Adipoylcarnitine, encoded by CPT1A or CPT1C or CPT1B. Closed in the default model.
- Adipoyl Carnitine [peroxisome] <=> Adipoyl Carnitine [cytosol]. Transport of Adipoyl Carnitine into Cytosol, encoded by SLC25A20. PMID 18264800.
- Adipoyl Carnitine [cytosol] => Adipoyl Carnitine [extracellular]. Transport of Adipoyl Carnitine into the Extra Cellular Fluid, no gene assigned. PMID 19720082. Closed in the default model.
- L-carnitine + Suberyl Coenzyme A => CoA + Suberyl Carnitine in the cytosol. Production of Suberylcarnitine, encoded by CPT1A or CPT1C or CPT1B. Closed in the default model.
- Suberyl Carnitine [cytosol] => Suberyl Carnitine [extracellular]. Transport of Suberyl Carnitine into the Extra Cellular Space, no gene assigned. PMID 6959231. Closed in the default model.
- Suberyl Carnitine [peroxisome] <=> Suberyl Carnitine [cytosol]. Transport of Suberyl Carnitine into Cytosol, encoded by SLC25A20. PMID 18264800.
- L-carnitine + Dodecanedioyl Coenzyme A => CoA + Dodecanedioyl Carnitine in the cytosol. Formation of Dodecanedioyl Carnitine, encoded by CPT1A or CPT1C or CPT1B. PMID 16146704. Closed in the default model.
- Dodecanedioyl Carnitine [cytosol] => Dodecanedioyl Carnitine [extracellular]. Excretion of Dodecanedioyl Carnitine, no gene assigned. PMID 16146704. Closed in the default model.
- Dodecanedioyl Carnitine [peroxisome] <=> Dodecanedioyl Carnitine [cytosol]. Transport of Dodecanedioyl Carnitine into Cytosol, encoded by SLC25A20. PMID 18264800.
- L-carnitine + malonyl-CoA => CoA + Malonyl Carnitine in the cytosol. Malonylcoa->Malonylcarnitine, encoded by CPT1A or CPT1C or CPT1B. PMID 12651823, 18192268. Closed in the default model.
- Malonyl Carnitine [cytosol] => Malonyl Carnitine [extracellular]. Transport of Malonyl Carnitine into Extra Cellular Space, no gene assigned. PMID 19720082. Closed in the default model.
- L-carnitine + succinyl-CoA <=> CoA + Succinyl Carnitine in the cytosol. Succ->C4Dcc, encoded by CPT1A or CPT1C or CPT1B. PMID 15060085.
- Succinyl Carnitine [peroxisome] <=> Succinyl Carnitine [cytosol]. Transport of Succinyl Carnitine into Cytosol, encoded by SLC25A20. PMID 18264800.
- Succinyl Carnitine [cytosol] => Succinyl Carnitine [extracellular]. Transport of Succinyl Carnitine into the Extra Cellular Space, no gene assigned. PMID 9266369. Closed in the default model.
- H+ + L-carnitine + glutaryl-CoA <=> CoA + Glutaryl Carnitine in the cytosol. Production of Glutaryl Carnitine, encoded by CPT1A or CPT1C or CPT1B. PMID 16602100.
- Glutaryl Carnitine [cytosol] => Glutaryl Carnitine [extracellular]. Transport of Glutaryl Carnitine into the Extra Cellular Fluid, no gene assigned. PMID 19720082. Closed in the default model.
- L-carnitine + 3-Hydroxyisovaleryl Coenzyme A <=> CoA + 3-Hydroxy-Isovaleryl Carnitine in the cytosol. (3-Hydroxyisovalerylcoa->3-Hydroxyisovalerylcarnitine), encoded by CPT1A or CPT1C or CPT1B. PMID 8582058.
- 3-Hydroxy-Isovaleryl Carnitine [cytosol] => 3-Hydroxy-Isovaleryl Carnitine [extracellular]. Transport of 3-Hydroxy-Isovaleryl Carnitine into Extra Cellular Space, no gene assigned. PMID 19720082. Closed in the default model.
- L-carnitine + 11-Octadecenoyl Coenzyme A <=> CoA + 11-Octadecenoyl Carnitine in the cytosol. Transport of 11-Octadecenoyl Carnitine into the Mitochondrial Matrix, encoded by CPT1A or CPT1C or CPT1B.
- 11-Octadecenoyl Carnitine [cytosol] <=> 11-Octadecenoyl Carnitine [mitochondria]. Transport of 11-Octadecenoyl Carnitine into the Mitochondrial Matrix, encoded by SLC25A20.
- CoA + 11-Octadecenoyl Carnitine <=> L-carnitine + 11-Octadecenoyl Coenzyme A in the mitochondria. Transport of 11-Octadecenoyl Carnitine into the Mitochondrial Matrix, encoded by CPT2.
- 5 CoA + 4 FAD + 5 H2O + 5 NAD+ + 11-Octadecenoyl Coenzyme A => 5 acetyl-CoA + 4 FADH2 + 5 H+ + 5 NADH + octanoyl-CoA in the mitochondria. Beta Oxidation Fatty Acid (EC 4.2.1.74), encoded by ACADM or ACADS.
- CoA + FAD + H2O + NAD+ + 11-Octadecenoyl Coenzyme A => acetyl-CoA + FADH2 + H+ + NADH + palmitoleoyl-CoA in the mitochondria. Fatty Acid Beta Oxidation (C18:1->C16:1), Mitochondrial, encoded by ACADVL and HADHA and HADHB. PMID 20195903, 20490924, 17143551.
- 4 CoA + 3 FAD + 4 H2O + 4 NAD+ + palmitoleoyl-CoA => 4 acetyl-CoA + 3 FADH2 + 4 H+ + 4 NADH + octanoyl-CoA in the mitochondria. Beta Oxidation Fatty Acid (EC 4.2.1.74), encoded by ACADM or ACADS.
- CoA + FAD + H2O + NAD+ + palmitoleoyl-CoA => acetyl-CoA + FADH2 + H+ + NADH + 7-Tetradecenoyl Coenzyme A in the mitochondria. Fatty Acid Beta Oxidation (C16:1->C14:1), Mitochondrial, encoded by ACADVL and HADHA and HADHB. PMID 20195903, 20490924, 17143551.
- CoA + FAD + H2O + NAD+ + 7-Tetradecenoyl Coenzyme A => acetyl-CoA + FADH2 + H+ + NADH + 5-Dodecenoyl Coenzyme A in the mitochondria. Fatty Acid Beta Oxidation (C14:1->C12:1), Mitochondrial, encoded by ACADVL and HADHA and HADHB. PMID 20195903, 20490924, 17143551.
- CoA + FAD + H2O + NAD+ + 5-Dodecenoyl Coenzyme A => acetyl-CoA + FADH2 + H+ + NADH + trans-3-decenoyl-CoA in the mitochondria. Fatty Acid Beta Oxidation (C12:1->C10:1), Mitochondrial, encoded by ACADM and ECHS1 and HADH and ACAA2. PMID 20195903, 20490924, 17143551.
- FAD + H2O + 7-Tetradecenoyl Coenzyme A => FADH2 + 3-Hydroxy Tetradecenoyl-7 Coenzyme A in the mitochondria. Fatty Acid Beta Oxidation (C14:1->C14:1Oh), Mitochondrial, encoded by ACADVL and HADHA. PMID 21281499.
- 3-Hydroxy Tetradecenoyl-7 Coenzyme A [mitochondria] <=> 3-Hydroxy Tetradecenoyl-7 Coenzyme A [cytosol]. Transport of 3-Hydroxytetradecenoyl Coenzyme A from Mitochondria into Cytosol, encoded by DBI. PMID 20511713, 11859412, 16908521, 8001684.
- FAD + H2O + palmitoleoyl-CoA => FADH2 + 3-Hydroxyhexadecenoyl Coenzyme A in the mitochondria. Production of 3-Hydroxyhexadecenoylcoa, encoded by ACADVL and HADHA. PMID 9510849, 10657369.
- 3-Hydroxyhexadecenoyl Coenzyme A [mitochondria] <=> 3-Hydroxyhexadecenoyl Coenzyme A [cytosol]. Transport of 3-Hydroxyhexadecenoylcoa from Mitochondria into the Cytosol, encoded by DBI. PMID 20511713, 11859412, 16908521, 8001684.
- 5 CoA + 2 FAD + 5 H2O + linolenoyl-CoA + 5 NAD+ => 5 acetyl-CoA + 2 FADH2 + 5 H+ + 5 NADH + octanoyl-CoA in the mitochondria. Beta Oxidation of Fatty Acid (EC 4.2.1.74), encoded by ACADM or ACADS.
- CoA + FAD + H2O + linolenoyl-CoA + NAD+ => acetyl-CoA + FADH2 + H+ + NADH + 7,10,13-Hexadecatrienoyl Coenzyme A in the mitochondria. Fatty Acid Beta Oxidation (C18:3->C16:3), Mitochondrial, encoded by ACADVL and HADHA and HADHB. PMID 20195903, 20490924, 17143551.
- CoA + FAD + H2O + NAD+ + 7,10,13-Hexadecatrienoyl Coenzyme A => acetyl-CoA + FADH2 + H+ + NADH + 5,8,11-Tetradecatrienoyl Coenzyme A in the mitochondria. Fatty Acid Beta Oxidation (C16:3->C14:3), Mitochondrial, encoded by ACADVL and HADHA and HADHB. PMID 20195903, 20490924, 17143551.
- CoA + FAD + H2O + NAD+ + 5,8,11-Tetradecatrienoyl Coenzyme A => acetyl-CoA + FADH2 + H+ + NADH + 3,6,9-Dodecatrienoyl Coenzyme A in the mitochondria. Fatty Acid Beta Oxidation (C14:3->C12:3), Mitochondrial, encoded by ACADVL and HADHA and HADHB. PMID 20195903, 20490924, 17143551.
- 3,6,9-Dodecatrienoyl Coenzyme A => 2,6,9-Dodecatrienoyl Coenzyme A in the mitochondria. Isomerization (C12:3), Mitochondrial, encoded by ECI1. PMID 15351645.
- CoA + H2O + NAD+ + 2,6,9-Dodecatrienoyl Coenzyme A => acetyl-CoA + H+ + NADH + 4,7-Decadienoyl Coenzyme A in the mitochondria. Fatty Acid Beta Oxidation (C12:3->C10:2), Mitochondrial, encoded by ECHS1 and HADH and ACAA2. PMID 20195903, 20490924, 17143551.
- FAD + 4,7-Decadienoyl Coenzyme A => FADH2 + 2,4,7-Decatrienoyl Coenzyme A in the mitochondria. Fatty Acid Beta Oxidation (C10:2->C10:3), Mitochondrial, encoded by ACADM. PMID 15337167.
- H+ + NADPH + 2,4,7-Decatrienoyl Coenzyme A => NADP+ + 3,7-Decadienoyl Coenzyme A in the mitochondria. Fatty Acid Beta Oxidation (C10:3->C10:2), Mitochondrial, encoded by DECR1. PMID 7818482.
- 3,7-Decadienoyl Coenzyme A => 2,7-Decadienoyl Coenzyme A in the mitochondria. Isomerization (C10:2), Mitochondrial, encoded by ECI1. PMID 15351645.
- CoA + H2O + NAD+ + 2,7-Decadienoyl Coenzyme A => acetyl-CoA + H+ + NADH + 5-Octenoyl Coenzyme A in the mitochondria. Fatty Acid Beta Oxidation (C10:2->C8:1), Mitochondrial, encoded by ECHS1 and HADH and ACAA2. PMID 20195903, 20490924, 17143551.
- CoA + FAD + H2O + NAD+ + 5-Octenoyl Coenzyme A => acetyl-CoA + FADH2 + H+ + NADH + 3-Hexenoyl Coenzyme A in the mitochondria. Fatty Acid Beta Oxidation (C8:1->C6:1), Mitochondrial, encoded by ACADM and ECHS1 and HADH and ACAA2. PMID 20195903, 20490924, 17143551.
- 3-Hexenoyl Coenzyme A => (2E)-hexenoyl-CoA in the mitochondria. Isomerization (C6:1), Mitochondrial, encoded by ECI1. PMID 15351645.
- H2O + 7,10,13-Hexadecatrienoyl Coenzyme A => CoA + H+ + (Z,Z,Z)-7,10,13-Hexadecatrienoic Acid in the mitochondria. Hydrolysis of 7, 10, 13-Hexadecatrienoylcoa to 7, 10, 13-Hexadecatrienoic Acid (EC 3.1.2.2), encoded by ACOT7 or ACOT8 or ACOT13 or ACOT2. PMID 11755680. Closed in the default model.
- 5 CoA + 4 FAD + 5 H2O + 5 NAD+ + oleoyl-CoA => 5 acetyl-CoA + 4 FADH2 + 5 H+ + 5 NADH + octanoyl-CoA in the mitochondria. Beta Oxidation Fatty Acid (EC 4.2.1.74), encoded by ACADM or ACADS.
- ATP + CoA + Phytanate <=> AMP + phytanoyl-CoA + PPi in the cytosol. Fatty-Acid- Coenzyme A Ligase (EC 6.2.1.3), encoded by SLC27A2.
- ATP + CoA + butyrate => AMP + butyryl-CoA + PPi in the mitochondria. Fatty-Acid- Coenzyme A Ligase (Butanoate), Mitochondrial (EC 6.2.1.2), encoded by ACSM1. PMID 11470804, 3297476. Closed in the default model.
- 7 CoA + 7 FAD + 7 H2O + heptadecanoyl-CoA + 7 NAD+ => 7 acetyl-CoA + 7 FADH2 + 7 H+ + 7 NADH + propanoyl-CoA in the mitochondria. Beta Oxidation of Long Chain Fatty Acid (Odd Chain) (EC 1.3.99.3), encoded by ACADM. PMID 2565344.
- 5 CoA + 3 FAD + 5 H2O + linoleoyl-CoA + 5 NAD+ => 5 acetyl-CoA + 3 FADH2 + 5 H+ + 5 NADH + octanoyl-CoA in the mitochondria. Beta Oxidation of Fatty Acid (EC 4.2.1.74), encoded by ACADM or ACADS.
- (6Z,9Z)-octadecadienoyl-CoA + 5 CoA + 3 FAD + 5 H2O + 5 NAD+ => 5 acetyl-CoA + 3 FADH2 + 5 H+ + 5 NADH + octanoyl-CoA in the mitochondria. Beta Oxidation of Fatty Acid (EC 4.2.1.74), encoded by ACADM or ACADS.
- CoA + eicosanoyl-CoA + FAD + H2O + NAD+ => acetyl-CoA + FADH2 + H+ + NADH + stearoyl-CoA in the mitochondria. Beta Oxidation of Long Chain Fatty Acid (EC 4.2.1.74), encoded by ACADM or ACADS.
- CoA + FAD + H2O + NAD+ + stearoyl-CoA => acetyl-CoA + FADH2 + H+ + NADH + palmitoyl-CoA in the mitochondria. Beta Oxidation of Long Chain Fatty Acid (EC 1.3.99.3), encoded by ACADM or ACADS. PMID 2565344, 3035565.
- 7 CoA + 7 FAD + 7 H2O + 7 NAD+ + palmitoyl-CoA => 8 acetyl-CoA + 7 FADH2 + 7 H+ + 7 NADH in the mitochondria. Beta Oxidation of Long Chain Fatty Acid (EC 1.3.99.3), encoded by ACADM or ACADS. PMID 2565344, 3035565.
- 4 CoA + 4 FAD + 4 H2O + 4 NAD+ + palmitoyl-CoA => 4 acetyl-CoA + 4 FADH2 + 4 H+ + 4 NADH + octanoyl-CoA in the mitochondria. Beta Oxidation of Long Chain Fatty Acid (EC 4.2.1.74), encoded by ACADM or ACADS.
- palmitoyl-CoA + ubiquinone => (2E)-hexadecenoyl-CoA + ubiquinol in the mitochondria. Palmitoyl Coenzyme A:Oxygen 2-Oxidoreductase (EC 1.3.99.3), encoded by ACADVL or ACOX3 or ACADL or ACADM or ACOX1. PMID 17603022, 1774065, 3597357, 6240978, 7876265. Closed in the default model.
- CoA + FAD + H2O + NAD+ + palmitoyl-CoA => acetyl-CoA + FADH2 + H+ + myristoyl-CoA + NADH in the mitochondria. Fatty Acid Beta Oxidation (C16->C14), Mitochondrial, encoded by ACADVL and HADHA and HADHB. PMID 20195903, 20490924, 17143551.
- 6 CoA + 6 FAD + 6 H2O + myristoyl-CoA + 6 NAD+ => 7 acetyl-CoA + 6 FADH2 + 6 H+ + 6 NADH in the mitochondria. Beta Oxidation of Long Chain Fatty Acid (EC 1.3.99.3), encoded by ACADM or ACADS. PMID 2565344.
- myristoyl-CoA + NADP+ <=> (2E)-tetradecenoyl-CoA + H+ + NADPH in the mitochondria. Trans-Tetradec-2-Enoyl Coenzyme A Reductase (EC 1.3.1.38), encoded by PECR or MECR. PMID 12654921.
- myristoyl-CoA + ubiquinone => (2E)-tetradecenoyl-CoA + ubiquinol in the mitochondria. Acyl-CoA Oxidase (EC 1.3.3.6), encoded by ACOX3 or ACOX1. PMID 17603022, 1774065, 3597357, 6240978, 7876265.
- CoA + FAD + H2O + myristoyl-CoA + NAD+ => acetyl-CoA + FADH2 + H+ + lauroyl-CoA + NADH in the mitochondria. Fatty Acid Beta Oxidation (C14->C12), Mitochondrial, encoded by ACADVL and HADHA and HADHB. PMID 20195903, 20490924, 17143551.
- lauroyl-CoA + NADP+ <=> (2E)-dodecenoyl-CoA + H+ + NADPH in the mitochondria. Trans-Dodec-2-Enoyl Coenzyme A Reductase (EC 1.3.1.38), encoded by PECR or MECR. PMID 12654921.
- lauroyl-CoA + ubiquinone => (2E)-dodecenoyl-CoA + ubiquinol in the mitochondria. Acyl-CoA Oxidase (EC 1.3.3.6), encoded by ACOX3 or ACOX1. PMID 17603022, 1774065, 3597357, 6240978, 7876265.
- CoA + FAD + H2O + lauroyl-CoA + NAD+ => acetyl-CoA + decanoyl-CoA + FADH2 + H+ + NADH in the mitochondria. Fatty Acid Beta Oxidation (C12->C10), Mitochondrial, encoded by ACADM and ECHS1 and HADH and ACAA2. PMID 20195903, 20490924, 17143551.
- decanoyl-CoA + NADP+ <=> (2E)-decenoyl-CoA + H+ + NADPH in the mitochondria. Trans-Dec-2-Enoyl Coenzyme A Reductase (EC 1.3.1.38), encoded by PECR or MECR. PMID 12654921.
- (2E)-decenoyl-CoA + CoA + H2O + NAD+ => acetyl-CoA + H+ + NADH + octanoyl-CoA in the mitochondria. Fatty Acid Beta Oxidation (C10:1->C8), Mitochondrial, encoded by ECHS1 and HADH and ACAA2. PMID 20195903, 20490924, 17143551.
- decanoyl-CoA + ubiquinone => (2E)-decenoyl-CoA + ubiquinol in the mitochondria. Acyl-CoA Oxidase (EC 1.3.3.6), encoded by ACOX3 or ACOX1. PMID 17603022, 1774065, 3597357, 6240978, 7876265.
- decanoyl-CoA + FAD + H2O => (S)-hydroxydecanoyl-CoA + FADH2 in the mitochondria. Fatty Acid Beta Oxidation (C10->Ohc10), Mitochondrial, encoded by ACADM and ECHS1. PMID 1730577, 1912723, 7318031.
- (S)-hydroxydecanoyl-CoA [mitochondria] <=> (S)-hydroxydecanoyl-CoA [cytosol]. Transport of (S)-3-Hydroxydecanoyl Coenzyme A from Mitochondria into the Cytosol, encoded by DBI. PMID 20511713, 11859412, 16908521, 8001684.
- CoA + decanoyl-CoA + FAD + H2O + NAD+ => acetyl-CoA + FADH2 + H+ + NADH + octanoyl-CoA in the mitochondria. Fatty Acid Beta Oxidation (C10->C8), Mitochondrial, encoded by ACADM and ECHS1 and HADH and ACAA2. PMID 20195903, 20490924, 17143551.
- FAD + H2O + lauroyl-CoA => (S)-3-hydroxydodecanoyl-CoA + FADH2 in the mitochondria. Fatty Acid Beta Oxidation (C12->Ohc12), Mitochondrial, encoded by ACADM and ECHS1. PMID 1730577.
- (S)-3-hydroxydodecanoyl-CoA [mitochondria] <=> (S)-3-hydroxydodecanoyl-CoA [cytosol]. Transport of (S)-3-Hydroxydodecanoyl Coenzyme A from Mitochondria into the Cytosol, encoded by DBI. PMID 20511713, 11859412, 16908521, 8001684.
- FAD + H2O + myristoyl-CoA => (S)-3-hydroxytetradecanoyl-CoA + FADH2 in the mitochondria. Fatty Acid Beta Oxidation (C14->C14Oh), Mitochondrial, encoded by ACADVL and HADHA. PMID 11427448.